Alternate Carbon Metabolism in an organism or community that the file does not name
Subsystem of SRR9275259.asm1 (Gibbons-Lab/2021_microbiome_course_data), a genome-scale metabolic model of an organism or community that the file does not name. It holds 93 reactions and 65 genes.
The model file names no subsystems; reactions are grouped by the subsystem or pathway that their identifiers have in BiGG, VMH, KEGG or MetaCyc, so a group may be only a fragment of its pathway.

reaction | equation | compartment | EC | gene rule | PMID
S-Propane-1,2-diol facilitated transport | (S)-Propane-1,2-diol [extracellular space] ⇌ (S)-Propane-1,2-diol [cytosol] | several | - | k141_598_87 | -
Lacaldehyde reductase (S-propane-1,2-diol forming) | H+ + L-Lactaldehyde + NADH ⇌ (S)-Propane-1,2-diol + NAD+ | cytosol | 1.1.1.77 | k141_1527_18 or k141_1527_97 | -
2-dehydro-3-deoxy-D-arabinonate Aldolase | 2-dehydro-3-deoxy-D-arabinonate ⇌ Glycolaldehyde + Pyruvate | cytosol | - | k141_1464_53 | -
Arbutin 6-phosphate glucohydrolase | Arbutin 6-phosphate + H2O → D-Glucose 6-phosphate + Hydroquinone | cytosol | 3.2.1.86 | k141_1617_69 | -
Phosphoglucomutase | D-Glucose 1-phosphate ⇌ D-Glucose 6-phosphate | cytosol | 5.4.2.2, 5.4.2.5, 5.4.2.8 | k141_1464_57 or k141_1617_144 or k141_183_128 | -
N-acetylmuramate 6-phosphate hydrolase | N-acetylmuramate 6-phosphate + H2O → N-Acetyl-D-glucosamine 6-phosphate + D-Lactate | cytosol | 4.2.1.126 | - | -
N-acetylglucosamine-6-phosphate deacetylase | N-Acetyl-D-glucosamine 6-phosphate + H2O → Acetate + D-Glucosamine 6-phosphate | cytosol | 3.5.1.25 | k141_1464_182 | -
Glucosamine-6-phosphate deaminase | D-Glucosamine 6-phosphate + H2O → D-Fructose 6-phosphate + Ammonium | cytosol | 3.5.99.6 | k141_1464_181 | -
D-fructose 6-phosphate phosphatase | D-Fructose 6-phosphate + H2O → D-Fructose + Phosphate | cytosol | - | k141_1058_2 or k141_1617_65 or k141_1643_108 | -
Hexokinase (D-fructose:ATP) | ATP + D-Fructose → ADP + D-Fructose 6-phosphate + H+ | cytosol | 2.7.1.1, 2.7.1.4 | k141_1464_177 or k141_1527_70 or k141_1577_2 or k141_1643_88 | -
Mannose-6-phosphate isomerase | D-Mannose 6-phosphate ⇌ D-Fructose 6-phosphate | cytosol | 5.3.1.8 | k141_860_14 or k141_860_48 | -
Sorbitol-6-phosphate dehydrogenase | NAD+ + D-Sorbitol 6-phosphate ⇌ D-Fructose 6-phosphate + H+ + NADH | cytosol | 1.1.1.140 | - | -
Xylose isomerase | D-Glucose ⇌ D-Fructose | cytosol | 5.3.1.5 | k141_1430_1 | -
N-acetylmannosamine 6-phosphate epimerase | N-Acetyl-D-mannosamine 6-phosphate ⇌ N-Acetyl-D-glucosamine 6-phosphate | cytosol | 5.1.3.9 | k141_598_201 | -
N-Acetylneuraminate lyase | N-Acetylneuraminate → N-Acetyl-D-mannosamine + Pyruvate | cytosol | 4.1.3.3 | k141_1464_53 | -
N-acetyl-D-mannosamine kinase | N-Acetyl-D-mannosamine + ATP → N-Acetyl-D-mannosamine 6-phosphate + ADP + H+ | cytosol | 2.7.1.60 | k141_1527_70 or k141_1643_89 | -
Adenosine hydrolase | Adenosine + H2O → Adenine + D-Ribose | cytosol | 3.2.2.1, 3.2.2.7, 3.2.2.8 | k141_1464_66 or k141_87_2 | -
Ribokinase | ATP + D-Ribose → ADP + H+ + Alpha-D-Ribose 5-phosphate | cytosol | 2.7.1.15 | k141_1519_1 | -
Phosphopentomutase | Alpha-D-Ribose 1-phosphate ⇌ Alpha-D-Ribose 5-phosphate | cytosol | 5.4.2.2, 5.4.2.7 | k141_1464_57 or k141_183_128 | -
Ribose 5-phosphate phosphatase | H2O + Alpha-D-Ribose 5-phosphate → Phosphate + D-Ribose | cytosol | - | k141_1058_2 or k141_1617_65 or k141_1643_108 | -
Alcohol dehydrogenase (methanol) | Methanol + NAD+ ⇌ Formaldehyde + H+ + NADH | cytosol | 1.1.1.244 | k141_1527_97 | -
Alcohol dehydrogenase (butanol) | Butanol + NAD+ ⇌ Butanal + H+ + NADH | cytosol | 1.1.1.- | k141_1527_97 or k141_183_76 | -
Aldehyde dehydrogenase (butanal, NAD) | Butanal + H2O + NAD+ → Butyrate (n-C4:0) + 2 H+ + NADH | cytosol | - | k141_1527_18 | -
Aldehyde dehydrogenase (phenylacetaldehyde, NAD) | H2O + NAD+ + Phenylacetaldehyde ⇌ 2 H+ + NADH + Phenylacetic acid | cytosol | 1.2.1.39, 1.2.1.5 | k141_1527_18 | -
L-ascorbate 6-phosphate lactonase | L-ascorbate-6-phosphate + H2O → 3-keto-L-gulonate-6-phosphate + H+ | cytosol | 3.1.1.- | - | -
3-keto-L-gulonate 6-phosphate decarboxylase | 3-keto-L-gulonate-6-phosphate + H+ → CO2 + L-Xylulose 5-phosphate | cytosol | 4.1.1.85 | - | -
L-xylulose 5-phosphate 3-epimerase | L-Xylulose 5-phosphate → L-Ribulose 5-phosphate | cytosol | 5.-.-.-, 5.1.3.22 | k141_598_177 | -
L-ribulose-phosphate 4-epimerase | L-Ribulose 5-phosphate ⇌ D-Xylulose 5-phosphate | cytosol | 5.1.3.4 | k141_1612_22 or k141_598_178 | -
6-phospho-beta-glucosidase | 6-Phospho-beta-D-glucosyl-(1,4)-D-glucose + H2O → D-Glucose 6-phosphate + D-Glucose | cytosol | - | k141_1617_69 | -
Cytidine hydrolase | Cytidine + H2O → Cytosine + D-Ribose | cytosol | 3.2.2.3, 3.2.2.8 | k141_87_2 | -
Diacetylchitobiose-6-phosphate hydrolase | Diacetylchitobiose-6-phosphate + H2O → N-Acetyl-D-glucosamine 6-phosphate + N-Acetyl-D-glucosamine | cytosol | - | - | -
2,5-diketo-D-gluconate reductase | 2,5-diketo-D-gluconate + H+ + NADPH → 2-Dehydro-L-gulonate + NADP+ | cytosol | - | k141_1464_135 or k141_475_2 or k141_598_193 | -
2-Dehydro-L-gulonate reductase to gluconate (NADH) | 2-Dehydro-L-gulonate + H+ + NADH → D-Gluconate + NAD+ | cytosol | - | - | -
Gluconokinase | ATP + D-Gluconate → 6-Phospho-D-gluconate + ADP + H+ | cytosol | 2.7.1.12 | - | -
Phosphogluconate phosphatase | 6-Phospho-D-gluconate + H2O → D-Gluconate + Phosphate | cytosol | - | k141_1617_144 | -
Deoxyribokinase | ATP + Deoxyribose → 2-Deoxy-D-ribose 5-phosphate + ADP + H+ | cytosol | 2.7.1.15 | - | -
Deoxyribose-phosphate aldolase | 2-Deoxy-D-ribose 5-phosphate → Acetaldehyde + Glyceraldehyde 3-phosphate | cytosol | 4.1.2.4 | - | -
Aldehyde dehydrogenase (acetaldehyde, NAD) | Acetaldehyde + H2O + NAD+ → Acetate + 2 H+ + NADH | cytosol | 1.2.1.3, 1.2.1.5 | k141_1527_18 | -
Aldehyde dehydrogenase (acetaldehyde, NADP) | Acetaldehyde + H2O + NADP+ → Acetate + 2 H+ + NADPH | cytosol | 1.2.1.-, 1.2.1.4, 1.2.1.5 | k141_1527_18 | -
Glyceraldehyde-3-phosphate phosphatase | Glyceraldehyde 3-phosphate + H2O → D-Glyceraldehyde + Phosphate | cytosol | - | k141_1058_2 | -
Alcohol dehydrogenase (glycerol) | D-Glyceraldehyde + H+ + NADH ⇌ Glycerol + NAD+ | cytosol | 1.1.1.21, 1.1.1.72 | k141_1527_97 or k141_183_76 or k141_864_16 | -
D-fructose 1-phosphate phosphatase | D-Fructose 1-phosphate + H2O → D-Fructose + Phosphate | cytosol | - | k141_1058_2 or k141_1617_65 or k141_1643_108 | -
L-fuculose 1-phosphate aldolase | L-Fuculose 1-phosphate ⇌ Dihydroxyacetone phosphate + L-Lactaldehyde | cytosol | 4.1.2.17 | k141_598_178 | -
Alkaline phosphatase | Dihydroxyacetone phosphate + H2O → Dihydroxyacetone + Phosphate | cytosol | 3.1.3.1, 3.1.3.2 | k141_1617_151 | -
Dihydroxyacetone phosphotransferase | Dihydroxyacetone + Phosphoenolpyruvate → Dihydroxyacetone phosphate + Pyruvate | cytosol | 2.7.1.121 | k141_1617_85 or (k141_1467_2 and k141_1617_85) | -
Glycerol-3-phosphate dehydrogenase (NADP) | Glycerol 3-phosphate + NADP+ ⇌ Dihydroxyacetone phosphate + H+ + NADPH | cytosol | 1.1.1.94 | k141_598_73 | -
Lactaldehyde dehydrogenase | H2O + L-Lactaldehyde + NAD+ → 2 H+ + L-Lactate + NADH | cytosol | 1.2.1.22 | k141_1527_18 | -
Beta-fructofuranosidase | H2O + Sucrose 6-phosphate → D-Fructose + D-Glucose 6-phosphate | cytosol | 3.2.1.26 | k141_1464_128 | -
Glycerol 2-phosphate phosphatase (periplasmic) | Glycerol 2-phosphate + H2O → Glycerol + Phosphate | periplasm | 3.1.3.19 | k141_1617_151 | -
Glycerol-3-phosphatase | Glycerol 3-phosphate + H2O → Glycerol + Phosphate | cytosol | 3.1.3.2, 3.1.3.21 | k141_1643_108 | -
A-galactosidase (melibiose) | H2O + Melibiose → D-Galactose + D-Glucose | cytosol | 3.2.1.22 | k141_1643_24 or k141_277_88 | -
Galactokinase | ATP + D-Galactose ⇌ ADP + Alpha-D-Galactose 1-phosphate + H+ | cytosol | 2.7.1.6 | k141_1464_23 | -
Galactitol-1-phosphate dehydrogenase | Galactitol 1-phosphate + NAD+ ⇌ H+ + NADH + D-Tagatose 6-phosphate | cytosol | 1.1.1.251 | k141_864_16 | -
Hydroxypyruvate reductase (NADH) | H+ + Hydroxypyruvate + NADH → (R)-Glycerate + NAD+ | cytosol | 1.1.1.26, 1.1.1.29, 1.1.1.81 | k141_1464_155 or k141_1464_160 or k141_1527_1 | -
Hydroxypyruvate reductase (NADPH) | H+ + Hydroxypyruvate + NADPH → (R)-Glycerate + NADP+ | cytosol | 1.1.1.79, 1.1.1.81 | k141_1464_160 | -
Ketoinositol reductase | 2-Inosose + H+ + NADPH → Myo-Inositol + NADP+ | cytosol | - | k141_1527_53 | -
B-galactosidase | H2O + Lactose → D-Galactose + D-Glucose | cytosol | 3.2.1.108, 3.2.1.23 | k141_1527_10 or k141_1527_103 | -
Lyxose isomerase | L-Lyxose → L-Xylulose | cytosol | 5.3.1.- | - | -
L-xylulokinase | ATP + L-Xylulose → ADP + H+ + L-Xylulose 5-phosphate | cytosol | 2.7.1.53 | k141_598_176 | -
Malate decarboxylating oxidoreductase (decarboxylating) | D-Malate + NAD+ → CO2 + NADH + Pyruvate | cytosol | 1.1.1.83 | k141_1464_15 | -
3-Methylbutanoyl-CoA:(acceptor) 2,3-oxidoreductase | FAD + Isovaleryl-CoA ⇌ 3-Methylbut-2-enoyl-CoA + FADH2 | cytosol | 1.3.8.4, 1.3.8.7, 1.3.99.10 | - | -
2-methylcitrate dehydratase | 2-Methylcitrate → Cis-2-Methylaconitate + H2O | cytosol | 4.2.1.79 | - | -
2-methylisocitrate dehydratase | Cis-2-Methylaconitate + H2O ⇌ Methylisocitrate | cytosol | 4.2.1.99 | k141_1464_235 | -
Methylmalonyl-CoA decarboxylase | H+ + (S)-Methylmalonyl-CoA → CO2 + Propanoyl-CoA | cytosol | 4.1.1.41, 4.1.1.9 | k141_183_7 | -
Phosphate acetyltransferase | Phosphate + Propanoyl-CoA → CoA + Propanoyl phosphate | cytosol | 2.3.1.222, 2.3.1.8 | k141_1464_379 | -
Propionate kinase | ADP + Propanoyl phosphate ⇌ ATP + Propionate (n-C3:0) | cytosol | 2.7.2.15 | k141_1464_378 | -
Maltose trehalose isomerase | Trehalose ⇌ Maltose | cytosol | 5.4.99.16 | k141_1527_41 | -
Amylomaltase (maltotriose) | Maltose + Maltotriose → D-Glucose + Maltotetraose | cytosol | 2.4.1.25 | k141_183_71 | -
Amylomaltase (maltotetraose) | Maltose + Maltotetraose → D-Glucose + Maltopentaose | cytosol | 2.4.1.25 | k141_183_71 | -
Amylomaltase (maltopentaose) | Maltose + Maltopentaose → D-Glucose + Maltohexaose | cytosol | 2.4.1.25 | k141_183_71 | -
Amylomaltase (maltohexaose) | Maltose + Maltohexaose → D-Glucose + Maltoheptaose | cytosol | 2.4.1.25 | k141_183_71 | -
Maltodextrin glucosidase (maltoheptaose) | H2O + Maltoheptaose → D-Glucose + Maltohexaose | cytosol | 3.2.1.20 | k141_1527_41 or k141_1643_24 | -
Maltodextrin glucosidase (maltohexaose) | H2O + Maltohexaose → D-Glucose + Maltopentaose | cytosol | 3.2.1.20 | k141_1527_41 or k141_1643_24 | -
Maltodextrin glucosidase (maltopentaose) | H2O + Maltopentaose → D-Glucose + Maltotetraose | cytosol | 3.2.1.20, 3.2.1.74 | k141_1527_41 or k141_1643_24 | -
Maltodextrin glucosidase (maltotetraose) | H2O + Maltotetraose → D-Glucose + Maltotriose | cytosol | - | k141_1527_41 or k141_1643_24 | -
Maltodextrin glucosidase (maltotriose) | H2O + Maltotriose → D-Glucose + Maltose | cytosol | 3.2.1.20 | k141_1527_41 or k141_1643_24 | -
Maltodextrin phosphorylase (maltopentaose) | Maltopentaose + Phosphate ⇌ D-Glucose 1-phosphate + Maltotetraose | cytosol | 2.4.1.1 | k141_76_10 | -
Maltodextrin phosphorylase (maltohexaose) | Maltohexaose + Phosphate ⇌ D-Glucose 1-phosphate + Maltopentaose | cytosol | 2.4.1.1 | k141_76_10 | -
Maltodextrin phosphorylase (maltoheptaose) | Maltoheptaose + Phosphate ⇌ D-Glucose 1-phosphate + Maltohexaose | cytosol | 2.4.1.1 | k141_76_10 | -
2-Oxobutanoate formate lyase | 2-Oxobutanoate + CoA → Formate + Propanoyl-CoA | cytosol | 2.3.1.54 | k141_947_47 or (k141_1464_71 and k141_947_47) or (k141_947_46 and k141_947_47) | -
Phosphoglycolate phosphatase | 2-Phosphoglycolate + H2O → Glycolate + Phosphate | cytosol | 3.1.3.18 | k141_1617_144 or k141_1643_10 or k141_598_18 | -
Phosphomannomutase | D-Mannose 1-phosphate ⇌ D-Mannose 6-phosphate | cytosol | 5.4.2.8 | k141_129_7 or k141_1464_57 or k141_183_128 | -
Mannose 6-phosphate phosphatase | H2O + D-Mannose 6-phosphate → D-Mannose + Phosphate | cytosol | - | k141_1058_2 or k141_1617_65 or k141_1643_108 | -
Hexokinase (D-mannose:ATP) | ATP + D-Mannose → ADP + H+ + D-Mannose 6-phosphate | cytosol | 2.7.1.1, 2.7.1.7 | k141_1527_70 or k141_1643_88 | -
Propane-1,2-diol:NADP+ 1-oxidoreductase | H+ + D-Lactaldehyde + NADPH → (R)-Propane-1,2-diol + NADP+ | cytosol | 1.1.1 | k141_1464_135 | -
Ribose 5-phosphate phosphatase | H2O + Alpha-D-Ribose 5-phosphate → Phosphate + D-Ribose | periplasm | - | k141_1617_151 | -
Ribulose-5-Phosphate Phosphatase | H2O + D-Ribulose 5-phosphate → Phosphate + D-Ribulose | cytosol | - | k141_1058_2 | -
Sucrose hydrolyzing enzyme | H2O + Sucrose → D-Fructose + D-Glucose | cytosol | 2.4.1.10, 2.4.1.4, 2.4.1.9, 3.2.1.10, 3.2.1.20, 3.2.1.26, 3.2.1.48 | k141_1464_128 or k141_1527_41 | -
Trehalose-6-phosphate hydrolase | H2O + Alpha,alpha'-Trehalose 6-phosphate → D-Glucose 6-phosphate + D-Glucose | cytosol | 3.2.1.122, 3.2.1.93 | k141_1527_41 | -
UDPglucose 4-epimerase | UDPglucose ⇌ UDPgalactose | cytosol | 5.1.3.2 | k141_1527_99 or k141_1643_92 or k141_277_5 | -
Uridine hydrolase | H2O + Uridine → D-Ribose + Uracil | cytosol | 3.2.2.3 | k141_87_2 | -
Xylose isomerase | D-Xylose ⇌ D-Xylulose | cytosol | 5.3.1.5 | k141_1430_1 | -
Xylulokinase | ATP + D-Xylulose → ADP + H+ + D-Xylulose 5-phosphate | cytosol | 2.7.1.17 | k141_598_176 | -

Genes: k141_598_87, k141_1464_53, k141_1617_69, k141_1464_66, k141_87_2, k141_1464_182, k141_1527_97, k141_183_76, k141_864_16, k141_1527_18, k141_1617_151, k141_183_71, k141_598_201, k141_1527_70, k141_1643_89, k141_1617_85, k141_1467_2, k141_1464_135, k141_475_2, k141_598_193, k141_1058_2, k141_1617_65, k141_1643_108, k141_598_178, k141_1464_128, k141_598_73, k141_1464_181, k141_1464_23, k141_1643_24, k141_277_88, k141_1617_144, k141_1643_88, k141_1464_177, k141_1577_2, k141_1464_155, k141_1464_160, k141_1527_1, k141_1527_53, k141_1527_10, k141_1527_103, k141_1464_15, k141_860_14, k141_860_48, k141_1464_235, k141_1527_41, k141_76_10, k141_183_7, k141_947_47, k141_1464_71, k141_947_46, k141_1643_10, k141_598_18, k141_1464_57, k141_183_128, k141_129_7, k141_1464_378, k141_1464_379, k141_1519_1, k141_1612_22, k141_1527_99, k141_1643_92, k141_277_5, k141_598_177, k141_1430_1, k141_598_176